One subsystem of NT5048 (franciscozorrilla/melanie_screen_GEMs), a genome-scale metabolic model of an organism or community that the file does not name: 102 reactions and 35 genes.
The model file names no subsystems; reactions are grouped by the subsystem or pathway that their identifiers have in BiGG, VMH, KEGG or MetaCyc, so a group may be only a fragment of its pathway.

1. 3-oxoacyl-[acyl-carrier-protein] reductase (n-C4:0), EC 1.1.1.100
   Acetoacetyl-ACP + H+ + Nicotinamide adenine dinucleotide phosphate - reduced ⇌ (3R)-3-Hydroxyacyl-[acyl-carrier protein] + Nicotinamide adenine dinucleotide phosphate  (cytosol)
   Genes: NZ_CP070062_1_1303 or NZ_CP070062_1_2558 or NZ_CP070062_1_2897

2. 3-hydroxyacyl-[acyl-carrier-protein] dehydratase (n-C4:0), EC 4.2.1.58
   (3R)-3-Hydroxyacyl-[acyl-carrier protein] → But-2-enoyl-[acyl-carrier protein] + H2O  (cytosol)
   Genes: NZ_CP070062_1_2561

3. Enoyl-[acyl-carrier-protein] reductase (NADH) (n-C4:0), EC 2.3.1.-
   But-2-enoyl-[acyl-carrier protein] + H+ + Nicotinamide adenine dinucleotide - reduced → Butyryl-ACP (n-C4:0ACP) + Nicotinamide adenine dinucleotide  (cytosol)
   Genes: NZ_CP070062_1_2556

4. 3-oxoacyl-[acyl-carrier-protein] synthase (n-C6:0), EC 2.3.1.86
   Butyryl-ACP (n-C4:0ACP) + H+ + Malonyl-[acyl-carrier protein] → 3-Oxohexanoyl-[acyl-carrier protein] + Acyl carrier protein + CO2  (cytosol)
   Genes: NZ_CP070062_1_2554 or NZ_CP070062_1_2559

5. 3-oxoacyl-[acyl-carrier-protein] reductase (n-C6:0), EC 2.3.1.86
   3-Oxohexanoyl-[acyl-carrier protein] + H+ + Nicotinamide adenine dinucleotide phosphate - reduced ⇌ (R)-3-Hydroxyhexanoyl-[acyl-carrier protein] + Nicotinamide adenine dinucleotide phosphate  (cytosol)
   Genes: NZ_CP070062_1_1303 or NZ_CP070062_1_2558 or NZ_CP070062_1_2897

6. 3-hydroxyacyl-[acyl-carrier-protein] dehydratase (n-C6:0), EC 4.2.1.59
   (R)-3-Hydroxyhexanoyl-[acyl-carrier protein] → H2O + Trans-Hex-2-enoyl-[acyl-carrier protein]  (cytosol)
   Genes: NZ_CP070062_1_2561

7. Enoyl-[acyl-carrier-protein] reductase (NADH) (n-C6:0), EC 2.3.1.-
   H+ + Nicotinamide adenine dinucleotide - reduced + Trans-Hex-2-enoyl-[acyl-carrier protein] → Hexanoyl-ACP (n-C6:0ACP) + Nicotinamide adenine dinucleotide  (cytosol)
   Genes: NZ_CP070062_1_2556

8. 3-oxoacyl-[acyl-carrier-protein] synthase (n-C8:0), EC 2.3.1.86
   H+ + Hexanoyl-ACP (n-C6:0ACP) + Malonyl-[acyl-carrier protein] → 3-Oxooctanoyl-[acyl-carrier protein] + Acyl carrier protein + CO2  (cytosol)
   Genes: NZ_CP070062_1_2554 or NZ_CP070062_1_2559

9. 3-oxoacyl-[acyl-carrier-protein] reductase (n-C8:0), EC 2.3.1.86
   3-Oxooctanoyl-[acyl-carrier protein] + H+ + Nicotinamide adenine dinucleotide phosphate - reduced ⇌ (R)-3-Hydroxyoctanoyl-[acyl-carrier protein] + Nicotinamide adenine dinucleotide phosphate  (cytosol)
   Genes: NZ_CP070062_1_1303 or NZ_CP070062_1_2558 or NZ_CP070062_1_2897

10. 3-hydroxyacyl-[acyl-carrier-protein] dehydratase (n-C8:0), EC 4.2.1.59
   (R)-3-Hydroxyoctanoyl-[acyl-carrier protein] → H2O + Trans-Oct-2-enoyl-[acyl-carrier protein]  (cytosol)
   Genes: NZ_CP070062_1_2561

11. Enoyl-[acyl-carrier-protein] reductase (NADH) (n-C8:0), EC 2.3.1.-
   H+ + Nicotinamide adenine dinucleotide - reduced + Trans-Oct-2-enoyl-[acyl-carrier protein] → Nicotinamide adenine dinucleotide + Octanoyl-ACP (n-C8:0ACP)  (cytosol)
   Genes: NZ_CP070062_1_2556

12. 3-oxoacyl-[acyl-carrier-protein] synthase (n-C10:0), EC 2.3.1.86
   H+ + Malonyl-[acyl-carrier protein] + Octanoyl-ACP (n-C8:0ACP) → 3-Oxodecanoyl-[acyl-carrier protein] + Acyl carrier protein + CO2  (cytosol)
   Genes: NZ_CP070062_1_2554 or NZ_CP070062_1_2559

13. 3-oxoacyl-[acyl-carrier-protein] reductase (n-C10:0), EC 2.3.1.86
   3-Oxodecanoyl-[acyl-carrier protein] + H+ + Nicotinamide adenine dinucleotide phosphate - reduced ⇌ (R)-3-Hydroxydecanoyl-[acyl-carrier protein] + Nicotinamide adenine dinucleotide phosphate  (cytosol)
   Genes: NZ_CP070062_1_1303 or NZ_CP070062_1_2558 or NZ_CP070062_1_2897

14. 3-hydroxyacyl-[acyl-carrier-protein] dehydratase (n-C10:0), EC 4.2.1.59
   (R)-3-Hydroxydecanoyl-[acyl-carrier protein] → H2O + Trans-Dec-2-enoyl-[acyl-carrier protein]  (cytosol)
   Genes: NZ_CP070062_1_2561

15. Enoyl-[acyl-carrier-protein] reductase (NADH) (n-C10:0), EC 2.3.1.-
   H+ + Nicotinamide adenine dinucleotide - reduced + Trans-Dec-2-enoyl-[acyl-carrier protein] → Decanoyl-ACP (n-C10:0ACP) + Nicotinamide adenine dinucleotide  (cytosol)
   Genes: NZ_CP070062_1_2556

16. 3-oxoacyl-[acyl-carrier-protein] synthase (n-C12:0), EC 2.3.1.86
   Decanoyl-ACP (n-C10:0ACP) + H+ + Malonyl-[acyl-carrier protein] → 3-Oxododecanoyl-[acyl-carrier protein] + Acyl carrier protein + CO2  (cytosol)
   Genes: NZ_CP070062_1_2554 or NZ_CP070062_1_2559

17. 3-oxoacyl-[acyl-carrier-protein] reductase (n-C12:0), EC 2.3.1.86
   3-Oxododecanoyl-[acyl-carrier protein] + H+ + Nicotinamide adenine dinucleotide phosphate - reduced ⇌ (R)-3-Hydroxydodecanoyl-[acyl-carrier protein] + Nicotinamide adenine dinucleotide phosphate  (cytosol)
   Genes: NZ_CP070062_1_1303 or NZ_CP070062_1_2558 or NZ_CP070062_1_2897

18. 3-hydroxyacyl-[acyl-carrier-protein] dehydratase (n-C12:0), EC 4.2.1.59
   (R)-3-Hydroxydodecanoyl-[acyl-carrier protein] → H2O + Trans-Dodec-2-enoyl-[acyl-carrier protein]  (cytosol)
   Genes: NZ_CP070062_1_2561

19. Enoyl-[acyl-carrier-protein] reductase (NADH) (n-C12:0), EC 2.3.1.-
   H+ + Nicotinamide adenine dinucleotide - reduced + Trans-Dodec-2-enoyl-[acyl-carrier protein] → Dodecanoyl-ACP (n-C12:0ACP) + Nicotinamide adenine dinucleotide  (cytosol)
   Genes: NZ_CP070062_1_2556

20. 3-oxoacyl-[acyl-carrier-protein] synthase (n-C14:0), EC 2.3.1.86
   Dodecanoyl-ACP (n-C12:0ACP) + H+ + Malonyl-[acyl-carrier protein] → 3-Oxotetradecanoyl-[acyl-carrier protein] + Acyl carrier protein + CO2  (cytosol)
   Genes: NZ_CP070062_1_2554 or NZ_CP070062_1_2559

21. 3-oxoacyl-[acyl-carrier-protein] reductase (n-C14:0), EC 2.3.1.86
   3-Oxotetradecanoyl-[acyl-carrier protein] + H+ + Nicotinamide adenine dinucleotide phosphate - reduced ⇌ (R)-3-Hydroxytetradecanoyl-[acyl-carrier protein] + Nicotinamide adenine dinucleotide phosphate  (cytosol)
   Genes: NZ_CP070062_1_1303 or NZ_CP070062_1_2558 or NZ_CP070062_1_2897

22. 3-hydroxyacyl-[acyl-carrier-protein] dehydratase (n-C14:0), EC 4.2.1.59
   (R)-3-Hydroxytetradecanoyl-[acyl-carrier protein] → H2O + Trans-Tetradec-2-enoyl-[acyl-carrier protein]  (cytosol)
   Genes: NZ_CP070062_1_2561

23. Enoyl-[acyl-carrier-protein] reductase (NADH) (n-C14:0), EC 2.3.1.-
   H+ + Nicotinamide adenine dinucleotide - reduced + Trans-Tetradec-2-enoyl-[acyl-carrier protein] → Myristoyl-ACP (n-C14:0ACP) + Nicotinamide adenine dinucleotide  (cytosol)
   Genes: NZ_CP070062_1_2556

24. 3-oxoacyl-[acyl-carrier-protein] synthase (n-C16:0), EC 2.3.1.86
   H+ + Malonyl-[acyl-carrier protein] + Myristoyl-ACP (n-C14:0ACP) → 3-Oxohexadecanoyl-[acyl-carrier protein] + Acyl carrier protein + CO2  (cytosol)
   Genes: NZ_CP070062_1_2554 or NZ_CP070062_1_2559

25. 3-oxoacyl-[acyl-carrier-protein] reductase (n-C16:0), EC 2.3.1.86
   3-Oxohexadecanoyl-[acyl-carrier protein] + H+ + Nicotinamide adenine dinucleotide phosphate - reduced ⇌ R-3-hydroxypalmitoyl-[acyl-carrier protein] + Nicotinamide adenine dinucleotide phosphate  (cytosol)
   Genes: NZ_CP070062_1_1303 or NZ_CP070062_1_2558 or NZ_CP070062_1_2897

26. 3-hydroxyacyl-[acyl-carrier-protein] dehydratase (n-C16:0), EC 4.2.1.59
   R-3-hydroxypalmitoyl-[acyl-carrier protein] → H2O + Trans-Hexadec-2-enoyl-[acyl-carrier protein]  (cytosol)
   Genes: NZ_CP070062_1_2561

27. Enoyl-[acyl-carrier-protein] reductase (NADH) (n-C16:0), EC 1.3.1.9
   H+ + Nicotinamide adenine dinucleotide - reduced + Trans-Hexadec-2-enoyl-[acyl-carrier protein] → Nicotinamide adenine dinucleotide + Palmitoyl-ACP (n-C16:0ACP)  (cytosol)
   Genes: NZ_CP070062_1_2556

28. 3-oxoacyl-[acyl-carrier-protein] synthase (n-C18:0), EC 2.3.1.41
   H+ + Malonyl-[acyl-carrier protein] + Palmitoyl-ACP (n-C16:0ACP) → 3-Oxooctadecanoyl-[acyl-carrier protein] + Acyl carrier protein + CO2  (cytosol)
   Genes: NZ_CP070062_1_2554 or NZ_CP070062_1_2559

29. 3-oxoacyl-[acyl-carrier-protein] reductase (n-C18:0), EC 1.1.1.100
   3-Oxooctadecanoyl-[acyl-carrier protein] + H+ + Nicotinamide adenine dinucleotide phosphate - reduced ⇌ (R)-3-Hydroxyoctadecanoyl-[acyl-carrier protein] + Nicotinamide adenine dinucleotide phosphate  (cytosol)
   Genes: NZ_CP070062_1_1303 or NZ_CP070062_1_2558 or NZ_CP070062_1_2897

30. 3-hydroxyacyl-[acyl-carrier-protein] dehydratase (n-C18:0), EC 4.2.1.61
   (R)-3-Hydroxyoctadecanoyl-[acyl-carrier protein] → H2O + Trans-octadec-2-enoyl-[acyl-carrier protein]  (cytosol)
   Genes: NZ_CP070062_1_2561

31. Enoyl-[acyl-carrier-protein] reductase (NADH) (n-C18:0), EC 1.3.1.9
   H+ + Nicotinamide adenine dinucleotide - reduced + Trans-octadec-2-enoyl-[acyl-carrier protein] → Nicotinamide adenine dinucleotide + Octadecanoyl-ACP (n-C18:0ACP)  (cytosol)
   Genes: NZ_CP070062_1_2556

32. Acyl-[acyl-carrier-protein] synthetase (n-C14:0), EC 6.2.1.20
   Acyl carrier protein + ATP + Tetradecanoate (n-C14:0) → AMP + Myristoyl-ACP (n-C14:0ACP) + Diphosphate  (cytosol)
   Genes: NZ_CP070062_1_2555

33. Acyl-[acyl-carrier-protein] synthetase  (n-C14:1), EC 6.2.1.20
   Acyl carrier protein + ATP + Tetradecenoate (n-C14:1) → AMP + Diphosphate + Cis-tetradec-7-enoyl-[acyl-carrier protein] (n-C14:1)  (cytosol)
   Genes: NZ_CP070062_1_2555

34. 3-oxoacyl-[acyl-carrier-protein] synthase (n-C16:1), EC 2.3.1.41
   H+ + Malonyl-[acyl-carrier protein] + Cis-tetradec-7-enoyl-[acyl-carrier protein] (n-C14:1) → 3-oxo-cis-palm-9-eoyl-[acyl-carrier protein] + Acyl carrier protein + CO2  (cytosol)
   Genes: NZ_CP070062_1_2554 or NZ_CP070062_1_2559

35. 3-oxoacyl-[acyl-carrier-protein] reductase (n-C16:1), EC 1.1.1.100
   3-oxo-cis-palm-9-eoyl-[acyl-carrier protein] + H+ + Nicotinamide adenine dinucleotide phosphate - reduced → (R)-3-hydroxy-cis-palm-9-eoyl-[acyl-carrier protein] + Nicotinamide adenine dinucleotide phosphate  (cytosol)
   Genes: NZ_CP070062_1_1303 or NZ_CP070062_1_2558 or NZ_CP070062_1_2897

36. 3-hydroxyacyl-[acyl-carrier-protein] dehydratase (n-C16:1), EC 4.2.1.61
   (R)-3-hydroxy-cis-palm-9-eoyl-[acyl-carrier protein] → H2O + Trans-3-cis-9-palmitoleoyl-[acyl-carrier protein]  (cytosol)
   Genes: NZ_CP070062_1_2561

37. Enoyl-[acyl-carrier-protein] reductase (NADH) (n-C16:1), EC 1.3.1.9
   H+ + Nicotinamide adenine dinucleotide - reduced + Trans-3-cis-9-palmitoleoyl-[acyl-carrier protein] → Cis-hexadec-9-enoyl-[acyl-carrier protein] (n-C16:1) + Nicotinamide adenine dinucleotide  (cytosol)
   Genes: NZ_CP070062_1_2556

38. 3-oxoacyl-[acyl-carrier-protein] synthase (n-C18:1), EC 2.3.1.179
   H+ + Cis-hexadec-9-enoyl-[acyl-carrier protein] (n-C16:1) + Malonyl-[acyl-carrier protein] → 3-oxo-cis-vacc-11-enoyl-[acyl-carrier protein] + Acyl carrier protein + CO2  (cytosol)
   Genes: NZ_CP070062_1_2554 or NZ_CP070062_1_2559

39. 3-oxoacyl-[acyl-carrier-protein] reductase (n-C18:1), EC 1.1.1.100
   3-oxo-cis-vacc-11-enoyl-[acyl-carrier protein] + H+ + Nicotinamide adenine dinucleotide phosphate - reduced → (R)-3-hydroxy-cis-vacc-11-enoyl-[acyl-carrier protein] + Nicotinamide adenine dinucleotide phosphate  (cytosol)
   Genes: NZ_CP070062_1_1303 or NZ_CP070062_1_2558 or NZ_CP070062_1_2897

40. 3-hydroxyacyl-[acyl-carrier-protein] dehydratase (n-C18:1), EC 4.2.1.61
   (R)-3-hydroxy-cis-vacc-11-enoyl-[acyl-carrier protein] → H2O + Trans-3-cis-11-vacceoyl-[acyl-carrier protein]  (cytosol)
   Genes: NZ_CP070062_1_2561

41. Enoyl-[acyl-carrier-protein] reductase (NADH) (n-C18:1), EC 1.3.1.9
   H+ + Nicotinamide adenine dinucleotide - reduced + Trans-3-cis-11-vacceoyl-[acyl-carrier protein] → Nicotinamide adenine dinucleotide + Cis-octadec-11-enoyl-[acyl-carrier protein] (n-C18:1)  (cytosol)
   Genes: NZ_CP070062_1_2556

42. Acyl-[acyl-carrier-protein] synthetase  (n-C16:0), EC 6.2.1.20
   Acyl carrier protein + ATP + Hexadecanoate (n-C16:0) → AMP + Palmitoyl-ACP (n-C16:0ACP) + Diphosphate  (cytosol)
   Genes: NZ_CP070062_1_2555

43. Acyl-[acyl-carrier-protein] synthetase  (n-C16:1)
   Acyl carrier protein + ATP + Hexadecenoate (n-C16:1) → AMP + Cis-hexadec-9-enoyl-[acyl-carrier protein] (n-C16:1) + Diphosphate  (cytosol)
   Genes: NZ_CP070062_1_2555

44. Acyl-[acyl-carrier-protein] synthetase  (n-C18:1)
   Acyl carrier protein + ATP + Octadecenoate (n-C18:1) → AMP + Cis-octadec-11-enoyl-[acyl-carrier protein] (n-C18:1) + Diphosphate  (cytosol)
   Genes: NZ_CP070062_1_2555

45. Acyl-[acyl-carrier-protein] synthetase  (n-C18:0), EC 6.2.1.20
   Acyl carrier protein + ATP + Octadecanoate (n-C18:0) → AMP + Octadecanoyl-ACP (n-C18:0ACP) + Diphosphate  (cytosol)
   Genes: NZ_CP070062_1_2555

46. Acyl-[acyl-carrier-protein] synthetase  (n-C12:0), EC 6.2.1.
   Acyl carrier protein + ATP + Dodecanoate (n-C12:0) → AMP + Dodecanoyl-ACP (n-C12:0ACP) + Diphosphate  (cytosol)
   Genes: NZ_CP070062_1_2555

47. Acyl-[acyl-carrier-protein] synthetase  (n-C10:0), EC 6.2.1.20
   Acyl carrier protein + ATP + Decanoate (n-C10:0) → AMP + Decanoyl-ACP (n-C10:0ACP) + Diphosphate  (cytosol)
   Genes: NZ_CP070062_1_2555

48. Fatty-acyl-ACP hydrolase, EC 3.1.2.21
   Decanoyl-ACP (n-C10:0ACP) + H2O → Acyl carrier protein + Decanoate (n-C10:0) + H+  (cytosol)

49. Acyl-[acyl-carrier-protein] synthetase  (n-C8:0), EC 6.2.1.
   Acyl carrier protein + ATP + Octanoate (n-C8:0) → AMP + Octanoyl-ACP (n-C8:0ACP) + Diphosphate  (cytosol)
   Genes: NZ_CP070062_1_2555

50. Trans-2-decenoyl-ACP isomerase
   Trans-Dec-2-enoyl-[acyl-carrier protein] ⇌ Cis-dec-3-enoyl-[acyl-carrier protein] (n-C10:1)  (cytosol)

51. 3-oxoacyl-[acyl-carrier-protein] synthase (n-C12:1), EC 2.3.1.41
   Cis-dec-3-enoyl-[acyl-carrier protein] (n-C10:1) + H+ + Malonyl-[acyl-carrier protein] → 3-oxo-cis-dodec-5-enoyl-[acyl-carrier protein] + Acyl carrier protein + CO2  (cytosol)
   Genes: NZ_CP070062_1_2554 or NZ_CP070062_1_2559

52. 3-oxoacyl-[acyl-carrier-protein] reductase (n-C12:1), EC 1.1.1.100
   3-oxo-cis-dodec-5-enoyl-[acyl-carrier protein] + H+ + Nicotinamide adenine dinucleotide phosphate - reduced → (R)-3-hydroxy-cis-dodec-5-enoyl-[acyl-carrier protein] + Nicotinamide adenine dinucleotide phosphate  (cytosol)
   Genes: NZ_CP070062_1_1303 or NZ_CP070062_1_2558 or NZ_CP070062_1_2897

53. 3-hydroxyacyl-[acyl-carrier-protein] dehydratase (n-C12:1), EC 4.2.1.61
   (R)-3-hydroxy-cis-dodec-5-enoyl-[acyl-carrier protein] → H2O + Trans-3-cis-5-dodecenoyl-[acyl-carrier protein]  (cytosol)
   Genes: NZ_CP070062_1_2561

54. Enoyl-[acyl-carrier-protein] reductase (NADH) (n-C12:1), EC 1.3.1.9
   H+ + Nicotinamide adenine dinucleotide - reduced + Trans-3-cis-5-dodecenoyl-[acyl-carrier protein] → Cis-dodec-5-enoyl-[acyl-carrier protein] (n-C12:1) + Nicotinamide adenine dinucleotide  (cytosol)
   Genes: NZ_CP070062_1_2556

55. 3-oxoacyl-[acyl-carrier-protein] synthase (n-C14:1), EC 2.3.1.41
   Cis-dodec-5-enoyl-[acyl-carrier protein] (n-C12:1) + H+ + Malonyl-[acyl-carrier protein] → 3-oxo-cis-myristol-7-eoyl-[acyl-carrier protein] + Acyl carrier protein + CO2  (cytosol)
   Genes: NZ_CP070062_1_2554 or NZ_CP070062_1_2559

56. 3-oxoacyl-[acyl-carrier-protein] reductase (n-C14:1), EC 1.1.1.100
   3-oxo-cis-myristol-7-eoyl-[acyl-carrier protein] + H+ + Nicotinamide adenine dinucleotide phosphate - reduced → (R)-3-hydroxy-cis-myristol-7-eoyl-[acyl-carrier protein] + Nicotinamide adenine dinucleotide phosphate  (cytosol)
   Genes: NZ_CP070062_1_1303 or NZ_CP070062_1_2558 or NZ_CP070062_1_2897

57. 3-hydroxyacyl-[acyl-carrier-protein] dehydratase (n-C14:1), EC 4.2.1.61
   (R)-3-hydroxy-cis-myristol-7-eoyl-[acyl-carrier protein] → H2O + Trans-3-cis-7-myristoleoyl-[acyl-carrier protein]  (cytosol)
   Genes: NZ_CP070062_1_2561

58. Enoyl-[acyl-carrier-protein] reductase (NADH) (n-C14:1), EC 1.3.1.9
   H+ + Nicotinamide adenine dinucleotide - reduced + Trans-3-cis-7-myristoleoyl-[acyl-carrier protein] → Nicotinamide adenine dinucleotide + Cis-tetradec-7-enoyl-[acyl-carrier protein] (n-C14:1)  (cytosol)
   Genes: NZ_CP070062_1_2556

59. D-alanine-D-alanine ligase (reversible), EC 6.3.2.4
   2 D-Alanine + ATP ⇌ ADP + D-Alanyl-D-alanine + H+ + Phosphate  (cytosol)
   Genes: NZ_CP070062_1_969

60. UDP-N-acetylmuramoyl-L-alanyl-D-glutamyl-meso-2,6-diaminopimeloyl-D-alanyl-D-alanine synthetase, EC 6.3.2.10
   D-Alanyl-D-alanine + ATP + UDP-N-acetylmuramoyl-L-alanyl-D-gamma-glutamyl-meso-2,6-diaminopimelate → ADP + H+ + Phosphate + UDP-N-acetylmuramoyl-L-alanyl-D-glutamyl-meso-2,6-diaminopimeloyl-D-alanyl-D-alanine  (cytosol)
   Genes: NZ_CP070062_1_1730

61. Phospho-N-acetylmuramoyl-pentapeptide-transferase (meso-2,6-diaminopimelate), EC 2.7.8.13
   Undecaprenyl phosphate + UDP-N-acetylmuramoyl-L-alanyl-D-glutamyl-meso-2,6-diaminopimeloyl-D-alanyl-D-alanine → Undecaprenyl-diphospho-N-acetylmuramoyl-L-alanyl-D-glutamyl-meso-2,6-diaminopimeloyl-D-alanyl-D-alanine + UMP  (cytosol)
   Genes: NZ_CP070062_1_2824

62. UDP-N-acetylglucosamine-N-acetylmuramyl-(pentapeptide)pyrophosphoryl-undecaprenol N-acetylglucosamine transferase, EC 2.4.1.227
   UDP-N-acetyl-D-glucosamine + Undecaprenyl-diphospho-N-acetylmuramoyl-L-alanyl-D-glutamyl-meso-2,6-diaminopimeloyl-D-alanyl-D-alanine → H+ + Undecaprenyl-diphospho-N-acetylmuramoyl-(N-acetylglucosamine)-L-ala-D-glu-meso-2,6-diaminopimeloyl-D-ala-D-ala + UDP  (cytosol)
   Genes: NZ_CP070062_1_2023

63. Ethanolamine ammonia-lyase, EC 4.3.1.7
   Ethanolamine → Acetaldehyde + Ammonium  (cytosol)

64. Fatty-acid-CoA thioesterase (octanoate)
   H2O + Octanoyl-CoA (n-C8:0CoA) → Coenzyme A + H+ + Octanoate (n-C8:0)  (cytosol)

65. Fatty-acid-CoA ligase (tetradecanoate transport via vectoral Co-A coupling)
   ATP [cytosol] + Coenzyme A [cytosol] + H+ [periplasm] + Tetradecanoate (n-C14:0) [periplasm] → AMP [cytosol] + H+ [cytosol] + Diphosphate [cytosol] + Tetradecanoyl-CoA (n-C14:0CoA) [cytosol]

66. Fatty-acid-CoA ligase (tetradecenoate transport via vectoral Co-A coupling)
   ATP [cytosol] + Coenzyme A [cytosol] + H+ [periplasm] + Tetradecenoate (n-C14:1) [periplasm] → AMP [cytosol] + H+ [cytosol] + Diphosphate [cytosol] + Tetradecenoyl-CoA (n-C14:1CoA) [cytosol]

67. Fatty-acid-CoA ligase (hexadecanoate transport via vectoral Co-A coupling)
   ATP [cytosol] + Coenzyme A [cytosol] + H+ [periplasm] + Hexadecanoate (n-C16:0) [periplasm] → AMP [cytosol] + H+ [cytosol] + Palmitoyl-CoA (n-C16:0CoA) [cytosol] + Diphosphate [cytosol]

68. Fatty-acid-CoA ligase (hexadecenoate transport via vectoral Co-A coupling)
   ATP [cytosol] + Coenzyme A [cytosol] + H+ [periplasm] + Hexadecenoate (n-C16:1) [periplasm] → AMP [cytosol] + H+ [cytosol] + Hexadecenoyl-CoA (n-C16:1CoA) [cytosol] + Diphosphate [cytosol]

69. Fatty-acid-CoA ligase (octadecanoate transport via vectoral Co-A coupling)
   ATP [cytosol] + Coenzyme A [cytosol] + H+ [periplasm] + Octadecanoate (n-C18:0) [periplasm] → AMP [cytosol] + H+ [cytosol] + Diphosphate [cytosol] + Stearoyl-CoA (n-C18:0CoA) [cytosol]

70. Fatty-acid-CoA ligase (octadecenoate transport via vectoral Co-A coupling)
   ATP [cytosol] + Coenzyme A [cytosol] + H+ [periplasm] + Octadecenoate (n-C18:1) [periplasm] → AMP [cytosol] + H+ [cytosol] + Octadecenoyl-CoA (n-C18:1CoA) [cytosol] + Diphosphate [cytosol]

71. Glucosamine-1-phosphate N-acetyltransferase, EC 2.3.1.157
   Acetyl-CoA + D-Glucosamine 1-phosphate → N-Acetyl-D-glucosamine 1-phosphate + Coenzyme A + H+  (cytosol)
   Genes: NZ_CP070062_1_87

72. UDP-N-acetylglucosamine diphosphorylase, EC 2.7.7.23
   N-Acetyl-D-glucosamine 1-phosphate + H+ + UTP → Diphosphate + UDP-N-acetyl-D-glucosamine  (cytosol)
   Genes: NZ_CP070062_1_87

73. UDP-N-acetylglucosamine 1-carboxyvinyltransferase, EC 2.5.1.7
   Phosphoenolpyruvate + UDP-N-acetyl-D-glucosamine → Phosphate + UDP-N-acetyl-3-O-(1-carboxyvinyl)-D-glucosamine  (cytosol)
   Genes: NZ_CP070062_1_2337

74. UDP-N-acetylenolpyruvoylglucosamine reductase, EC 1.3.1.98
   H+ + Nicotinamide adenine dinucleotide phosphate - reduced + UDP-N-acetyl-3-O-(1-carboxyvinyl)-D-glucosamine → Nicotinamide adenine dinucleotide phosphate + UDP-N-acetylmuramate  (cytosol)
   Genes: NZ_CP070062_1_2523

75. UDP-N-acetylmuramoyl-L-alanine synthetase, EC 6.3.2.8
   L-Alanine + ATP + UDP-N-acetylmuramate → ADP + H+ + Phosphate + UDP-N-acetylmuramoyl-L-alanine  (cytosol)
   Genes: NZ_CP070062_1_1735

76. UDP-N-acetylmuramoyl-L-alanyl-D-glutamate synthetase, EC 6.3.2.9
   ATP + D-Glutamate + UDP-N-acetylmuramoyl-L-alanine → ADP + H+ + Phosphate + UDP-N-acetylmuramoyl-L-alanyl-D-glutamate  (cytosol)
   Genes: NZ_CP070062_1_2825

77. UDP-N-acetylmuramoyl-L-alanyl-D-glutamyl-meso-2,6-diaminopimelate synthetase, EC 6.3.2.13
   Meso-2,6-Diaminoheptanedioate + ATP + UDP-N-acetylmuramoyl-L-alanyl-D-glutamate → ADP + H+ + Phosphate + UDP-N-acetylmuramoyl-L-alanyl-D-gamma-glutamyl-meso-2,6-diaminopimelate  (cytosol)
   Genes: NZ_CP070062_1_2710 or NZ_CP070062_1_704

78. Alpha-D-glucose cytidylyltransferase, EC 2.7.7.33
   CTP + D-Glucose 1-phosphate + H+ ⇌ Diphosphate + CDP-glucose  (cytosol)

79. CDP glucose 4 6 dehydratase, EC 4.2.1.45
   CDP-glucose → H2O + CDP-4-dehydro-6-deoxy-D-glucose  (cytosol)

80. CDP 4 dehydro 6 deoxyglucose reductase
   H+ + Nicotinamide adenine dinucleotide - reduced + CDP-4-dehydro-6-deoxy-D-glucose → H2O + Nicotinamide adenine dinucleotide + CDP-4-dehydro-3-6-dideoxy-D-glucose  (cytosol)

81. CDP abequose synthase
   H+ + Nicotinamide adenine dinucleotide - reduced + CDP-4-dehydro-3-6-dideoxy-D-glucose → Nicotinamide adenine dinucleotide + CDP-abequose  (cytosol)

82. Glucose-1-phosphate thymidylyltransferase, EC 2.7.7.24
   DTTP + D-Glucose 1-phosphate + H+ → DTDPglucose + Diphosphate  (cytosol)
   Genes: NZ_CP070062_1_2960 or NZ_CP070062_1_891

83. DTDPglucose 4,6-dehydratase, EC 4.2.1.46
   DTDPglucose → DTDP-4-dehydro-6-deoxy-D-glucose + H2O  (cytosol)
   Genes: NZ_CP070062_1_2961 or NZ_CP070062_1_890

84. DTDP-4-dehydrorhamnose 3,5-epimerase, EC 5.1.3.13
   DTDP-4-dehydro-6-deoxy-D-glucose → DTDP-4-dehydro-6-deoxy-L-mannose  (cytosol)
   Genes: NZ_CP070062_1_2963

85. DTDP-4-dehydrorhamnose reductase, EC 1.1.1.133
   DTDP-4-dehydro-6-deoxy-L-mannose + H+ + Nicotinamide adenine dinucleotide phosphate - reduced → DTDP-L-rhamnose + Nicotinamide adenine dinucleotide phosphate  (cytosol)
   Genes: NZ_CP070062_1_2962

86. UTP-glucose-1-phosphate uridylyltransferase (irreversible), EC 2.7.7.9
   D-Glucose 1-phosphate + H+ + UTP → Diphosphate + UDPglucose  (cytosol)

87. Glutamine-fructose-6-phosphate transaminase, EC 2.6.1.16
   D-Fructose 6-phosphate + L-Glutamine → D-Glucosamine 6-phosphate + L-Glutamate  (cytosol)
   Genes: NZ_CP070062_1_874

88. Phosphoglucosamine mutase, EC 5.4.2.10
   D-Glucosamine 1-phosphate ⇌ D-Glucosamine 6-phosphate  (cytosol)
   Genes: NZ_CP070062_1_1131

89. Glutamate racemase, EC 5.1.1.3
   D-Glutamate ⇌ L-Glutamate  (cytosol)
   Genes: NZ_CP070062_1_650

90. Mannose-1-phosphate guanylyltransferase (GDP), EC 2.7.7.22
   GDP + H+ + D-Mannose 1-phosphate → GDP-D-mannose + Phosphate  (cytosol)
   Genes: NZ_CP070062_1_1492

91. Murein D,D-carboxypeptidase (murein5p3p) (periplasm), EC 3.4.16.4
   H2O + Two linked disacharide pentapeptide and tripeptide murein units (uncrosslinked, middle of chain) → D-Alanine + Two linked disacharide tetrapeptide and tripeptide murein units (uncrosslinked, middle of chain)  (extracellular space)
   Genes: NZ_CP070062_1_3169 or NZ_CP070062_1_411

92. Murein polymerizing transglycosylase
   2 Undecaprenyl-diphospho-N-acetylmuramoyl-(N-acetylglucosamine)-L-ala-D-glu-meso-2,6-diaminopimeloyl-D-ala-D-ala → 2 H+ + Two linked disacharide pentapeptide murein units (uncrosslinked, middle of chain) + 2 Undecaprenyl diphosphate  (extracellular space)
   Genes: NZ_CP070062_1_953

93. Murein crosslinking transpeptidase 1A:(A2pm->D-ala) (periplasm)
   Two linked disacharide pentapeptide murein units (uncrosslinked, middle of chain) → D-Alanine + Two disacharide linked murein units, pentapeptide crosslinked tetrapeptide (A2pm->D-ala) (middle of chain)  (extracellular space)
   Genes: NZ_CP070062_1_417 or NZ_CP070062_1_953

94. Murein D,D-carboxypeptidase (murein5px4p) (periplasm), EC 3.4.16.4
   H2O + Two disacharide linked murein units, pentapeptide crosslinked tetrapeptide (A2pm->D-ala) (middle of chain) → D-Alanine + Two disacharide linked murein units, tetrapeptide corsslinked tetrapeptide (A2pm->D-ala) (middle of chain)  (extracellular space)
   Genes: NZ_CP070062_1_3169 or NZ_CP070062_1_411

95. Murein crosslinking transpeptidase 1B:(A2pm->A2pm) (periplasm)
   Two linked disacharide pentapeptide murein units (uncrosslinked, middle of chain) → D-Alanyl-D-alanine + Two disacharide linked murein units, pentapeptide corsslinked tripeptide (A2pm->A2pm) (middle of chain)  (extracellular space)
   Genes: NZ_CP070062_1_953

96. Murein D,D-carboxypeptidase (murein5p5p) (periplasm), EC 3.4.16.4
   H2O + Two linked disacharide pentapeptide murein units (uncrosslinked, middle of chain) → D-Alanine + Two linked disacharide pentapeptide and tetrapeptide murein units (uncrosslinked, middle of chain)  (extracellular space)
   Genes: NZ_CP070062_1_3169 or NZ_CP070062_1_411

97. Murein D,D-carboxypeptidase (murein5p4p) (periplasm), EC 3.4.16.4
   H2O + Two linked disacharide pentapeptide and tetrapeptide murein units (uncrosslinked, middle of chain) → D-Alanine + Two linked disacharide tetrapeptide murein units (uncrosslinked, middle of chain)  (extracellular space)
   Genes: NZ_CP070062_1_3169 or NZ_CP070062_1_411

98. Murein polymerizing transglycosylase 2 (three linked units)
   Two linked disacharide pentapeptide murein units (uncrosslinked, middle of chain) + Undecaprenyl-diphospho-N-acetylmuramoyl-(N-acetylglucosamine)-L-ala-D-glu-meso-2,6-diaminopimeloyl-D-ala-D-ala → H+ + Three linked disacharide pentapeptide murein units (uncrosslinked, middle of chain) + Undecaprenyl diphosphate  (extracellular space)
   Genes: NZ_CP070062_1_953

99. Murein crosslinking transpeptidase 1A:(A2pm->D-ala) (periplasm)
   Three linked disacharide pentapeptide murein units (uncrosslinked, middle of chain) → 2 D-Alanine + Three disacharide linked murein units (pentapeptide crosslinked tetrapeptide (A2pm->D-ala) tetrapeptide corsslinked tetrapeptide (A2pm->D-ala)) (middle of chain)  (extracellular space)
   Genes: NZ_CP070062_1_417 or NZ_CP070062_1_953

100. Murein D,D-carboxypeptidase (murein5px4px4p) (periplasm), EC 3.4.16.4
   H2O + Three disacharide linked murein units (pentapeptide crosslinked tetrapeptide (A2pm->D-ala) tetrapeptide corsslinked tetrapeptide (A2pm->D-ala)) (middle of chain) → D-Alanine + Three disacharide linked murein units (tetrapeptide crosslinked tetrapeptide (A2pm->D-ala) & tetrapeptide corsslinked tetrapeptide (A2pm->D-ala)) (middle of chain)  (extracellular space)
   Genes: NZ_CP070062_1_3169 or NZ_CP070062_1_411

101. O-antigen Acetyl-Transferase
   Acetyl-CoA + Undecaprenyl diphosphate galactose-rhamnose-mannose-abequose → Coenzyme A + Undecaprenyl diphosphate galactose-rhamnose-mannose-abequose-acetyl  (cytosol)

102. Undecaprenyl-diphosphatase
   H2O + Undecaprenyl diphosphate → H+ + Phosphate + Undecaprenyl phosphate  (cytosol)
   Genes: NZ_CP070062_1_1655 or NZ_CP070062_1_2497

Subsystem: Cell Envelope Biosynthesis